protein (wtscott31/megasphaera-mjr8396c-gem): incomplete reductive TCA cycle
Organism: Bifidobacterium adolescentis
10 reactions and 3 genes.

reaction | equation | compartment | EC | gene rule | PMID
(S)-malate hydro-lyase (fumarate-forming) | L-Malate ⇌ H2O + Fumarate | cytosol | 4.2.1.2 | - | -
fumarate reductase | Fumarate + Menaquinol 8 → Succinate + Menaquinone 8 | cytosol | 1.3.5.1 | WP_038444315.1 | -
Succinate:CoA ligase (ADP-forming) | ATP + CoA + Succinate ⇌ Phosphate + ADP + Succinyl-CoA | cytosol | 6.2.1.5 | WP_003809275.1 and WP_011743184.1 | -
fumarate reductase complex (i.e. FRD, involved in anaerobic respiration, repressed in aerobic respiration) | Succinate + Ubiquinone-8 → Fumarate + Ubiquinol-8 | cytosol | 1.3.5.1 | WP_038444315.1 | -
fumarate reductase | Fumarate + 2-Demethylmenaquinol 8 → Succinate + 2-Demethylmenaquinone 8 | cytosol | 1.3.5.1 | WP_038444315.1 | -
Succinic dehydrogenase | Succinate + Ubiquinone-6 → Fumarate + Ubiquinol-6 | cytosol | 1.3.5.1 | WP_038444315.1 | -
fumarate reductase | Fumarate + Menaquinol6 → Succinate + Menaquinone6 | cytosol | 1.3.5.1 | WP_038444315.1 | -
succinate dehydrogenase (menaquinol 7:0 proton) | Fumarate [cytosol] + mql7 [extracellular space] ⇌ Succinate [cytosol] + Menaquinone 7 [extracellular space] | several | 1.3.5.1 | WP_038444315.1 | -
succinate dehydrogenase (methylmenaquinol 7: 0proton) | Fumarate [cytosol] + methymenaquinol 7 [extracellular space] → Succinate [cytosol] + methylmenaquinone 7 [extracellular space] | several | 1.3.5.1 | WP_038444315.1 | -
Itaconate:CoA ligase (ADP-forming) | H+ + ATP + CoA + Itaconate ⇌ Phosphate + ADP + Itaconyl-CoA | cytosol | 6.2.1.5 | WP_003809275.1 and WP_011743184.1 | -